TRANSPORT, EXTRACELLULAR in an organism or community that the file does not name (part 3 of 6)
Subsystem of reduced_model_S10 (LewisLabUCSD/iCHO3K), a genome-scale metabolic model of an organism or community that the file does not name. It holds 931 reactions and 214 genes.

321. Y+LAT2 Utilized transport
   l-cysteine [cytosol] + sodium [extracellular space] + l-isoleucine [extracellular space] => l-isoleucine [cytosol] + l-cysteine [extracellular space] + sodium [cytosol]
   Genes: Slc7a6 and Slc3a2

322. Y+LAT2 Utilized transport
   l-isoleucine [cytosol] + l-cysteine [extracellular space] + sodium [extracellular space] => l-cysteine [cytosol] + sodium [cytosol] + l-isoleucine [extracellular space]
   Genes: Slc7a6 and Slc3a2

323. Amino Acid-Polyamine-Organocation (APC) TCDB:2.A.3.8.15
   l-cysteine [cytosol] + l-lysinium(1+) [extracellular space] => l-lysinium(1+) [cytosol] + l-cysteine [extracellular space]
   Genes: (Slc7a6 or Slc7a9) and Slc3a2

324. Y+LAT2 Utilized transport
   l-lysinium(1+) [cytosol] + l-cysteine [extracellular space] + sodium [extracellular space] => l-cysteine [cytosol] + sodium [cytosol] + l-lysinium(1+) [extracellular space]
   Genes: Slc7a6 and Slc3a2

325. Amino Acid-Polyamine-Organocation (APC) TCDB:2.A.3.8.15
   ornithine [extracellular space] + l-cysteine [cytosol] => ornithine [cytosol] + l-cysteine [extracellular space]
   Genes: (Slc7a6 or Slc7a9) and Slc3a2

326. Y+LAT2 Utilized transport
   ornithine [cytosol] + l-cysteine [extracellular space] + sodium [extracellular space] => ornithine [extracellular space] + l-cysteine [cytosol] + sodium [cytosol]
   Genes: Slc7a6 and Slc3a2

327. Amino Acid-Polyamine-Organocation (APC) TCDB:2.A.3.8.15
   l-cysteine [cytosol] + l-histidine [extracellular space] => l-histidine [cytosol] + l-cysteine [extracellular space]
   Genes: (Slc7a6 or Slc7a9) and Slc3a2

328. Y+LAT2 Utilized transport
   l-histidine [cytosol] + l-cysteine [extracellular space] + sodium [extracellular space] => l-cysteine [cytosol] + sodium [cytosol] + l-histidine [extracellular space]
   Genes: Slc7a6 and Slc3a2

329. Transport of L-Histidine by Y+ Transporter
   l-histidine [cytosol] <=> l-histidine [extracellular space]
   Genes: Slc7a5 and Slc3a2

330. L-histidine transport in via sodium symport
   sodium [extracellular space] + l-histidine [extracellular space] => l-histidine [cytosol] + sodium [cytosol]
   Genes: Slc38a1 or Slc38a2 or Slc38a4

331. L-histidine transport via diffusion and Transport of L-Histidine by y+ transporter (HISCAT1)
   l-histidine [extracellular space] <=> l-histidine [cytosol]
   Genes: Slc7a5 and Slc3a2

332. Y+LAT2 Utilized transport
   l-histidine [cytosol] + l-lysinium(1+) [extracellular space] <=> l-lysinium(1+) [cytosol] + l-histidine [extracellular space]
   Genes: Slc7a6 and Slc3a2

333. Y+LAT2 Utilized transport
   ornithine [extracellular space] + l-histidine [cytosol] <=> ornithine [cytosol] + l-histidine [extracellular space]
   Genes: Slc7a6 and Slc3a2

334. Amino Acid-Polyamine-Organocation (APC) TCDB:2.A.3.8.15
   glycine [cytosol] + l-histidine [extracellular space] => l-histidine [cytosol] + glycine [extracellular space]
   Genes: (Slc7a6 or Slc7a9) and Slc3a2

335. glycine transport via sodium symport
   glycine [extracellular space] + sodium [extracellular space] => glycine [cytosol] + sodium [cytosol]
   Genes: Slc38a1 or Slc38a2 or Slc38a4

336. Amino Acid-Polyamine-Organocation (APC) TCDB:2.A.3.8.1
   l-methionine [cytosol] + glycine [extracellular space] <=> glycine [cytosol] + l-methionine [extracellular space]
   Genes: Slc7a5

337. Amino Acid-Polyamine-Organocation (APC) TCDB:2.A.3.8.1
   l-tryptophan [cytosol] + glycine [extracellular space] <=> glycine [cytosol] + l-tryptophan [extracellular space]
   Genes: Slc7a5

338. Amino Acid-Polyamine-Organocation (APC) TCDB:2.A.3.8.1
   l-tyrosine [cytosol] + glycine [extracellular space] <=> glycine [cytosol] + l-tyrosine [extracellular space]
   Genes: Slc7a5

339. Amino Acid-Polyamine-Organocation (APC) TCDB:2.A.3.8.1
   l-leucine [cytosol] + glycine [extracellular space] <=> glycine [cytosol] + l-leucine [extracellular space]
   Genes: Slc7a5

340. Amino Acid-Polyamine-Organocation (APC) TCDB:2.A.3.8.1
   l-proline [cytosol] + glycine [extracellular space] <=> glycine [cytosol] + l-proline [extracellular space]
   Genes: Slc7a5

341. Amino Acid-Polyamine-Organocation (APC) TCDB:2.A.3.8.1
   l-valine [cytosol] + glycine [extracellular space] <=> glycine [cytosol] + l-valine [extracellular space]
   Genes: Slc7a5

342. Amino Acid-Polyamine-Organocation (APC) TCDB:2.A.3.8.1
   l-isoleucine [cytosol] + glycine [extracellular space] <=> glycine [cytosol] + l-isoleucine [extracellular space]
   Genes: Slc7a5

343. Y+LAT2 Utilized transport
   glycine [cytosol] + sodium [extracellular space] + l-glutamine [extracellular space] => l-glutamine [cytosol] + glycine [extracellular space] + sodium [cytosol]
   Genes: Slc7a6 and Slc3a2

344. L-serine/L-glutamine Na-dependent exchange (Ser-L in)
   l-glutamine [cytosol] + sodium [extracellular space] + l-serine [extracellular space] => l-serine [cytosol] + sodium [cytosol] + l-glutamine [extracellular space]
   Genes: Slc1a5

345. L-serine/L-glutamine Na-dependent exchange (Gln-L in)
   l-serine [cytosol] + sodium [extracellular space] + l-glutamine [extracellular space] => l-glutamine [cytosol] + sodium [cytosol] + l-serine [extracellular space]
   Genes: Slc1a5

346. L-threonine/L-glutamine Na-dependent exchange (Thr-L in)
   l-glutamine [cytosol] + sodium [extracellular space] + l-threonine [extracellular space] => l-threonine [cytosol] + sodium [cytosol] + l-glutamine [extracellular space]
   Genes: Slc1a5

347. L-glutamine transport via sodium symport
   sodium [extracellular space] + l-glutamine [extracellular space] => l-glutamine [cytosol] + sodium [cytosol]
   Genes: Slc38a1 or Slc38a2 or Slc38a4

348. Amino Acid-Polyamine-Organocation (APC) TCDB:2.A.3.8.1
   l-methionine [cytosol] + l-glutamine [extracellular space] <=> l-glutamine [cytosol] + l-methionine [extracellular space]
   Genes: Slc7a5

349. Amino Acid-Polyamine-Organocation (APC) TCDB:2.A.3.8.1
   l-tryptophan [cytosol] + l-glutamine [extracellular space] <=> l-glutamine [cytosol] + l-tryptophan [extracellular space]
   Genes: Slc7a5

350. Amino Acid-Polyamine-Organocation (APC) TCDB:2.A.3.8.1
   l-tyrosine [cytosol] + l-glutamine [extracellular space] <=> l-glutamine [cytosol] + l-tyrosine [extracellular space]
   Genes: Slc7a5

351. Amino Acid-Polyamine-Organocation (APC) TCDB:2.A.3.8.1
   l-leucine [cytosol] + l-glutamine [extracellular space] <=> l-glutamine [cytosol] + l-leucine [extracellular space]
   Genes: Slc7a5

352. Amino Acid-Polyamine-Organocation (APC) TCDB:2.A.3.8.1
   l-proline [cytosol] + l-glutamine [extracellular space] <=> l-glutamine [cytosol] + l-proline [extracellular space]
   Genes: Slc7a5

353. Amino Acid-Polyamine-Organocation (APC) TCDB:2.A.3.8.1
   l-valine [cytosol] + l-glutamine [extracellular space] <=> l-glutamine [cytosol] + l-valine [extracellular space]
   Genes: Slc7a5

354. Amino Acid-Polyamine-Organocation (APC) TCDB:2.A.3.8.1
   l-homoserine [cytosol] + l-glutamine [extracellular space] <=> l-glutamine [cytosol] + l-homoserine [extracellular space]
   Genes: Slc7a5

355. Amino Acid-Polyamine-Organocation (APC) TCDB:2.A.3.8.1
   l-isoleucine [cytosol] + l-glutamine [extracellular space] <=> l-glutamine [cytosol] + l-isoleucine [extracellular space]
   Genes: Slc7a5

356. Y+LAT2 Utilized transport
   l-glutamine [cytosol] + glycine [extracellular space] + sodium [extracellular space] => glycine [cytosol] + sodium [cytosol] + l-glutamine [extracellular space]
   Genes: Slc7a6 and Slc3a2

357. L-threonine/L-glutamine Na-dependent exchange (Gln-L in)
   l-threonine [cytosol] + sodium [extracellular space] + l-glutamine [extracellular space] => l-glutamine [cytosol] + sodium [cytosol] + l-threonine [extracellular space]
   Genes: Slc1a5

358. Y+LAT2 Utilized transport
   l-glutamine [cytosol] + sodium [extracellular space] + l-methionine [extracellular space] => l-methionine [cytosol] + sodium [cytosol] + l-glutamine [extracellular space]
   Genes: Slc7a6 and Slc3a2

359. Y+LAT2 Utilized transport
   l-methionine [cytosol] + sodium [extracellular space] + l-glutamine [extracellular space] => l-glutamine [cytosol] + sodium [cytosol] + l-methionine [extracellular space]
   Genes: Slc7a6 and Slc3a2

360. Y+LAT2 Utilized transport
   l-glutamine [cytosol] + sodium [extracellular space] + l-tryptophan [extracellular space] => l-tryptophan [cytosol] + sodium [cytosol] + l-glutamine [extracellular space]
   Genes: Slc7a6 and Slc3a2

361. Y+LAT2 Utilized transport
   l-tryptophan [cytosol] + sodium [extracellular space] + l-glutamine [extracellular space] => l-glutamine [cytosol] + sodium [cytosol] + l-tryptophan [extracellular space]
   Genes: Slc7a6 and Slc3a2

362. Y+LAT2 Utilized transport
   l-glutamine [cytosol] + sodium [extracellular space] + l-phenylalanine [extracellular space] => l-phenylalanine [cytosol] + sodium [cytosol] + l-glutamine [extracellular space]
   Genes: Slc7a6 and Slc3a2

363. Y+LAT2 Utilized transport
   l-phenylalanine [cytosol] + sodium [extracellular space] + l-glutamine [extracellular space] => l-glutamine [cytosol] + sodium [cytosol] + l-phenylalanine [extracellular space]
   Genes: Slc7a6 and Slc3a2

364. Y+LAT2 Utilized transport
   l-glutamine [cytosol] + sodium [extracellular space] + l-tyrosine [extracellular space] => l-tyrosine [cytosol] + sodium [cytosol] + l-glutamine [extracellular space]
   Genes: Slc7a6 and Slc3a2

365. Y+LAT2 Utilized transport
   l-tyrosine [cytosol] + sodium [extracellular space] + l-glutamine [extracellular space] => l-glutamine [cytosol] + sodium [cytosol] + l-tyrosine [extracellular space]
   Genes: Slc7a6 and Slc3a2

366. Y+LAT2 Utilized transport
   l-glutamine [cytosol] + l-leucine [extracellular space] + sodium [extracellular space] => l-leucine [cytosol] + sodium [cytosol] + l-glutamine [extracellular space]
   Genes: Slc7a6 and Slc3a2

367. Y+LAT2 Utilized transport
   l-leucine [cytosol] + sodium [extracellular space] + l-glutamine [extracellular space] => l-glutamine [cytosol] + l-leucine [extracellular space] + sodium [cytosol]
   Genes: Slc7a6 and Slc3a2

368. Y+LAT2 Utilized transport
   l-glutamine [cytosol] + sodium [extracellular space] + l-proline [extracellular space] => l-proline [cytosol] + sodium [cytosol] + l-glutamine [extracellular space]
   Genes: Slc7a6 and Slc3a2

369. Y+LAT2 Utilized transport
   l-proline [cytosol] + sodium [extracellular space] + l-glutamine [extracellular space] => l-glutamine [cytosol] + sodium [cytosol] + l-proline [extracellular space]
   Genes: Slc7a6 and Slc3a2

370. Y+LAT2 Utilized transport
   l-glutamine [cytosol] + sodium [extracellular space] + l-valine [extracellular space] => l-valine [cytosol] + sodium [cytosol] + l-glutamine [extracellular space]
   Genes: Slc7a6 and Slc3a2

371. Y+LAT2 Utilized transport
   l-valine [cytosol] + sodium [extracellular space] + l-glutamine [extracellular space] => l-glutamine [cytosol] + sodium [cytosol] + l-valine [extracellular space]
   Genes: Slc7a6 and Slc3a2

372. Y+LAT2 Utilized transport
   l-glutamine [cytosol] + sodium [extracellular space] + l-homoserine [extracellular space] => l-homoserine [cytosol] + sodium [cytosol] + l-glutamine [extracellular space]
   Genes: Slc7a6 and Slc3a2

373. Y+LAT2 Utilized transport
   l-homoserine [cytosol] + sodium [extracellular space] + l-glutamine [extracellular space] => l-glutamine [cytosol] + sodium [cytosol] + l-homoserine [extracellular space]
   Genes: Slc7a6 and Slc3a2

374. Y+LAT2 Utilized transport
   l-glutamine [cytosol] + sodium [extracellular space] + l-isoleucine [extracellular space] => l-isoleucine [cytosol] + sodium [cytosol] + l-glutamine [extracellular space]
   Genes: Slc7a6 and Slc3a2

375. Y+LAT2 Utilized transport
   l-isoleucine [cytosol] + sodium [extracellular space] + l-glutamine [extracellular space] => l-glutamine [cytosol] + sodium [cytosol] + l-isoleucine [extracellular space]
   Genes: Slc7a6 and Slc3a2

376. Amino Acid-Polyamine-Organocation (APC) TCDB:2.A.3.8.15
   l-glutamine [cytosol] + l-lysinium(1+) [extracellular space] => l-lysinium(1+) [cytosol] + l-glutamine [extracellular space]
   Genes: (Slc7a6 or Slc7a9) and Slc3a2

377. Y+LAT2 Utilized transport
   l-lysinium(1+) [cytosol] + sodium [extracellular space] + l-glutamine [extracellular space] => l-glutamine [cytosol] + sodium [cytosol] + l-lysinium(1+) [extracellular space]
   Genes: Slc7a6 and Slc3a2

378. Amino Acid-Polyamine-Organocation (APC) TCDB:2.A.3.8.15
   l-glutamine [cytosol] + ornithine [extracellular space] => ornithine [cytosol] + l-glutamine [extracellular space]
   Genes: (Slc7a6 or Slc7a9) and Slc3a2

379. Y+LAT2 Utilized transport
   ornithine [cytosol] + sodium [extracellular space] + l-glutamine [extracellular space] => l-glutamine [cytosol] + ornithine [extracellular space] + sodium [cytosol]
   Genes: Slc7a6 and Slc3a2

380. Amino Acid-Polyamine-Organocation (APC) TCDB:2.A.3.8.15
   l-glutamine [cytosol] + l-histidine [extracellular space] => l-histidine [cytosol] + l-glutamine [extracellular space]
   Genes: (Slc7a6 or Slc7a9) and Slc3a2

381. Y+LAT2 Utilized transport
   l-histidine [cytosol] + sodium [extracellular space] + l-glutamine [extracellular space] => l-glutamine [cytosol] + sodium [cytosol] + l-histidine [extracellular space]
   Genes: Slc7a6 and Slc3a2

382. Amino Acid-Polyamine-Organocation (APC) TCDB:2.A.3.8.15
   l-serine [cytosol] + l-histidine [extracellular space] => l-histidine [cytosol] + l-serine [extracellular space]
   Genes: (Slc7a6 or Slc7a9) and Slc3a2

383. Y+LAT2 Utilized transport
   l-histidine [cytosol] + glycine [extracellular space] + sodium [extracellular space] => glycine [cytosol] + sodium [cytosol] + l-histidine [extracellular space]
   Genes: Slc7a6 and Slc3a2

384. Y+LAT2 Utilized transport
   glycine [cytosol] + sodium [extracellular space] + l-serine [extracellular space] => l-serine [cytosol] + glycine [extracellular space] + sodium [cytosol]
   Genes: Slc7a6 and Slc3a2

385. Y+LAT2 Utilized transport
   l-serine [cytosol] + glycine [extracellular space] + sodium [extracellular space] => glycine [cytosol] + sodium [cytosol] + l-serine [extracellular space]
   Genes: Slc7a6 and Slc3a2

386. Y+LAT2 Utilized transport
   glycine [cytosol] + sodium [extracellular space] + l-methionine [extracellular space] => l-methionine [cytosol] + glycine [extracellular space] + sodium [cytosol]
   Genes: Slc7a6 and Slc3a2

387. Y+LAT2 Utilized transport
   l-methionine [cytosol] + glycine [extracellular space] + sodium [extracellular space] => glycine [cytosol] + sodium [cytosol] + l-methionine [extracellular space]
   Genes: Slc7a6 and Slc3a2

388. Y+LAT2 Utilized transport
   glycine [cytosol] + sodium [extracellular space] + l-tryptophan [extracellular space] => l-tryptophan [cytosol] + glycine [extracellular space] + sodium [cytosol]
   Genes: Slc7a6 and Slc3a2

389. Y+LAT2 Utilized transport
   l-tryptophan [cytosol] + glycine [extracellular space] + sodium [extracellular space] => glycine [cytosol] + sodium [cytosol] + l-tryptophan [extracellular space]
   Genes: Slc7a6 and Slc3a2

390. Y+LAT2 Utilized transport
   glycine [cytosol] + sodium [extracellular space] + l-phenylalanine [extracellular space] => l-phenylalanine [cytosol] + glycine [extracellular space] + sodium [cytosol]
   Genes: Slc7a6 and Slc3a2

391. Y+LAT2 Utilized transport
   l-phenylalanine [cytosol] + glycine [extracellular space] + sodium [extracellular space] => glycine [cytosol] + sodium [cytosol] + l-phenylalanine [extracellular space]
   Genes: Slc7a6 and Slc3a2

392. Y+LAT2 Utilized transport
   glycine [cytosol] + sodium [extracellular space] + l-tyrosine [extracellular space] => l-tyrosine [cytosol] + glycine [extracellular space] + sodium [cytosol]
   Genes: Slc7a6 and Slc3a2

393. Y+LAT2 Utilized transport
   l-tyrosine [cytosol] + glycine [extracellular space] + sodium [extracellular space] => glycine [cytosol] + sodium [cytosol] + l-tyrosine [extracellular space]
   Genes: Slc7a6 and Slc3a2

394. Y+LAT2 Utilized transport
   glycine [cytosol] + l-leucine [extracellular space] + sodium [extracellular space] => l-leucine [cytosol] + glycine [extracellular space] + sodium [cytosol]
   Genes: Slc7a6 and Slc3a2

395. Y+LAT2 Utilized transport
   l-leucine [cytosol] + glycine [extracellular space] + sodium [extracellular space] => glycine [cytosol] + l-leucine [extracellular space] + sodium [cytosol]
   Genes: Slc7a6 and Slc3a2

396. Y+LAT2 Utilized transport
   glycine [cytosol] + sodium [extracellular space] + l-proline [extracellular space] => l-proline [cytosol] + glycine [extracellular space] + sodium [cytosol]
   Genes: Slc7a6 and Slc3a2

397. Y+LAT2 Utilized transport
   l-proline [cytosol] + glycine [extracellular space] + sodium [extracellular space] => glycine [cytosol] + sodium [cytosol] + l-proline [extracellular space]
   Genes: Slc7a6 and Slc3a2

398. Y+LAT2 Utilized transport
   glycine [cytosol] + sodium [extracellular space] + l-valine [extracellular space] => l-valine [cytosol] + glycine [extracellular space] + sodium [cytosol]
   Genes: Slc7a6 and Slc3a2

399. Y+LAT2 Utilized transport
   l-valine [cytosol] + glycine [extracellular space] + sodium [extracellular space] => glycine [cytosol] + sodium [cytosol] + l-valine [extracellular space]
   Genes: Slc7a6 and Slc3a2

400. Y+LAT2 Utilized transport
   glycine [cytosol] + sodium [extracellular space] + l-threonine [extracellular space] => l-threonine [cytosol] + glycine [extracellular space] + sodium [cytosol]
   Genes: Slc7a6 and Slc3a2

401. Y+LAT2 Utilized transport
   l-threonine [cytosol] + glycine [extracellular space] + sodium [extracellular space] => glycine [cytosol] + sodium [cytosol] + l-threonine [extracellular space]
   Genes: Slc7a6 and Slc3a2

402. Y+LAT2 Utilized transport
   glycine [cytosol] + sodium [extracellular space] + l-homoserine [extracellular space] => l-homoserine [cytosol] + glycine [extracellular space] + sodium [cytosol]
   Genes: Slc7a6 and Slc3a2

403. Y+LAT2 Utilized transport
   l-homoserine [cytosol] + glycine [extracellular space] + sodium [extracellular space] => glycine [cytosol] + sodium [cytosol] + l-homoserine [extracellular space]
   Genes: Slc7a6 and Slc3a2

404. Y+LAT2 Utilized transport
   glycine [cytosol] + sodium [extracellular space] + l-isoleucine [extracellular space] => l-isoleucine [cytosol] + glycine [extracellular space] + sodium [cytosol]
   Genes: Slc7a6 and Slc3a2

405. Y+LAT2 Utilized transport
   l-isoleucine [cytosol] + glycine [extracellular space] + sodium [extracellular space] => glycine [cytosol] + sodium [cytosol] + l-isoleucine [extracellular space]
   Genes: Slc7a6 and Slc3a2

406. Amino Acid-Polyamine-Organocation (APC) TCDB:2.A.3.8.15
   glycine [cytosol] + l-lysinium(1+) [extracellular space] => l-lysinium(1+) [cytosol] + glycine [extracellular space]
   Genes: Slc7a6 and Slc3a2

407. Y+LAT2 Utilized transport
   l-lysinium(1+) [cytosol] + glycine [extracellular space] + sodium [extracellular space] => glycine [cytosol] + sodium [cytosol] + l-lysinium(1+) [extracellular space]
   Genes: Slc7a6 and Slc3a2

408. Amino Acid-Polyamine-Organocation (APC) TCDB:2.A.3.8.15
   ornithine [extracellular space] + glycine [cytosol] => ornithine [cytosol] + glycine [extracellular space]
   Genes: (Slc7a6 or Slc7a9) and Slc3a2

409. Y+LAT2 Utilized transport
   ornithine [cytosol] + glycine [extracellular space] + sodium [extracellular space] => ornithine [extracellular space] + glycine [cytosol] + sodium [cytosol]
   Genes: Slc7a6 and Slc3a2

410. Amino Acid-Polyamine-Organocation (APC) TCDB:2.A.3.8.15
   ornithine [extracellular space] + l-serine [cytosol] => ornithine [cytosol] + l-serine [extracellular space]
   Genes: (Slc7a6 or Slc7a9) and Slc3a2

411. Y+LAT2 Utilized transport
   ornithine [cytosol] + sodium [extracellular space] + l-serine [extracellular space] => ornithine [extracellular space] + l-serine [cytosol] + sodium [cytosol]
   Genes: Slc7a6 and Slc3a2

412. Amino Acid-Polyamine-Organocation (APC) TCDB:2.A.3.8.15
   ornithine [extracellular space] + l-methionine [cytosol] => ornithine [cytosol] + l-methionine [extracellular space]
   Genes: (Slc7a6 or Slc7a9) and Slc3a2

413. L-methionine transport in via sodium symport
   sodium [extracellular space] + l-methionine [extracellular space] => l-methionine [cytosol] + sodium [cytosol]
   Genes: Slc38a1 or Slc38a2 or Slc38a4

414. Amino Acid-Polyamine-Organocation (APC) TCDB:2.A.3.8.1
   l-methionine [cytosol] + l-serine [extracellular space] <=> l-serine [cytosol] + l-methionine [extracellular space]
   Genes: Slc7a5

415. Amino Acid-Polyamine-Organocation (APC) TCDB:2.A.3.8.1
   l-tryptophan [cytosol] + l-methionine [extracellular space] <=> l-methionine [cytosol] + l-tryptophan [extracellular space]
   Genes: Slc7a5

416. Amino Acid-Polyamine-Organocation (APC) TCDB:2.A.3.8.1
   l-tyrosine [cytosol] + l-methionine [extracellular space] <=> l-methionine [cytosol] + l-tyrosine [extracellular space]
   Genes: Slc7a5

417. Amino Acid-Polyamine-Organocation (APC) TCDB:2.A.3.8.1
   l-proline [cytosol] + l-methionine [extracellular space] <=> l-methionine [cytosol] + l-proline [extracellular space]
   Genes: Slc7a5

418. Amino Acid-Polyamine-Organocation (APC) TCDB:2.A.3.8.1
   l-valine [cytosol] + l-methionine [extracellular space] <=> l-methionine [cytosol] + l-valine [extracellular space]
   Genes: Slc7a5

419. Amino Acid-Polyamine-Organocation (APC) TCDB:2.A.3.8.1
   l-threonine [cytosol] + l-methionine [extracellular space] <=> l-methionine [cytosol] + l-threonine [extracellular space]
   Genes: Slc7a5

420. Amino Acid-Polyamine-Organocation (APC) TCDB:2.A.3.8.1
   l-homoserine [cytosol] + l-methionine [extracellular space] <=> l-methionine [cytosol] + l-homoserine [extracellular space]
   Genes: Slc7a5

421. Amino Acid-Polyamine-Organocation (APC) TCDB:2.A.3.8.1
   l-homoserine [cytosol] + l-serine [extracellular space] <=> l-serine [cytosol] + l-homoserine [extracellular space]
   Genes: Slc7a5

422. Amino Acid-Polyamine-Organocation (APC) TCDB:2.A.3.8.1
   l-homoserine [cytosol] + l-tryptophan [extracellular space] <=> l-tryptophan [cytosol] + l-homoserine [extracellular space]
   Genes: Slc7a5

423. Amino Acid-Polyamine-Organocation (APC) TCDB:2.A.3.8.1
   l-homoserine [cytosol] + l-phenylalanine [extracellular space] <=> l-phenylalanine [cytosol] + l-homoserine [extracellular space]
   Genes: Slc7a5

424. Amino Acid-Polyamine-Organocation (APC) TCDB:2.A.3.8.1
   l-homoserine [cytosol] + l-tyrosine [extracellular space] <=> l-tyrosine [cytosol] + l-homoserine [extracellular space]
   Genes: Slc7a5

425. Amino Acid-Polyamine-Organocation (APC) TCDB:2.A.3.8.1
   l-homoserine [cytosol] + l-leucine [extracellular space] <=> l-leucine [cytosol] + l-homoserine [extracellular space]
   Genes: Slc7a5 and Slc3a2

426. Amino Acid-Polyamine-Organocation (APC) TCDB:2.A.3.8.1
   l-homoserine [cytosol] + l-proline [extracellular space] <=> l-proline [cytosol] + l-homoserine [extracellular space]
   Genes: Slc7a5 and Slc3a2

427. Amino Acid-Polyamine-Organocation (APC) TCDB:2.A.3.8.1
   l-homoserine [cytosol] + l-valine [extracellular space] <=> l-valine [cytosol] + l-homoserine [extracellular space]
   Genes: Slc7a5 and Slc3a2

428. Amino Acid-Polyamine-Organocation (APC) TCDB:2.A.3.8.1
   l-homoserine [cytosol] + l-threonine [extracellular space] <=> l-threonine [cytosol] + l-homoserine [extracellular space]
   Genes: Slc7a5 and Slc3a2

429. Amino Acid-Polyamine-Organocation (APC) TCDB:2.A.3.8.1
   l-isoleucine [cytosol] + l-homoserine [extracellular space] <=> l-homoserine [cytosol] + l-isoleucine [extracellular space]
   Genes: Slc7a5 and Slc3a2

430. Y+LAT2 Utilized transport
   l-homoserine [cytosol] + sodium [extracellular space] + l-serine [extracellular space] => l-serine [cytosol] + sodium [cytosol] + l-homoserine [extracellular space]
   Genes: Slc7a6 and Slc3a2

431. Y+LAT2 Utilized transport
   l-serine [cytosol] + sodium [extracellular space] + l-homoserine [extracellular space] => l-homoserine [cytosol] + sodium [cytosol] + l-serine [extracellular space]
   Genes: Slc7a6 and Slc3a2

432. Y+LAT2 Utilized transport
   l-homoserine [cytosol] + sodium [extracellular space] + l-methionine [extracellular space] => l-methionine [cytosol] + sodium [cytosol] + l-homoserine [extracellular space]
   Genes: Slc7a6 and Slc3a2

433. Y+LAT2 Utilized transport
   l-methionine [cytosol] + sodium [extracellular space] + l-homoserine [extracellular space] => l-homoserine [cytosol] + sodium [cytosol] + l-methionine [extracellular space]
   Genes: Slc7a6 and Slc3a2

434. Y+LAT2 Utilized transport
   l-homoserine [cytosol] + sodium [extracellular space] + l-tryptophan [extracellular space] => l-tryptophan [cytosol] + sodium [cytosol] + l-homoserine [extracellular space]
   Genes: Slc7a6 and Slc3a2

435. Y+LAT2 Utilized transport
   l-tryptophan [cytosol] + sodium [extracellular space] + l-homoserine [extracellular space] => l-homoserine [cytosol] + sodium [cytosol] + l-tryptophan [extracellular space]
   Genes: Slc7a6 and Slc3a2

436. Y+LAT2 Utilized transport
   l-homoserine [cytosol] + sodium [extracellular space] + l-phenylalanine [extracellular space] => l-phenylalanine [cytosol] + sodium [cytosol] + l-homoserine [extracellular space]
   Genes: Slc7a6 and Slc3a2

437. Y+LAT2 Utilized transport
   l-phenylalanine [cytosol] + sodium [extracellular space] + l-homoserine [extracellular space] => l-homoserine [cytosol] + sodium [cytosol] + l-phenylalanine [extracellular space]
   Genes: Slc7a6 and Slc3a2

438. Y+LAT2 Utilized transport
   l-homoserine [cytosol] + sodium [extracellular space] + l-tyrosine [extracellular space] => l-tyrosine [cytosol] + sodium [cytosol] + l-homoserine [extracellular space]
   Genes: Slc7a6 and Slc3a2

439. Y+LAT2 Utilized transport
   l-tyrosine [cytosol] + sodium [extracellular space] + l-homoserine [extracellular space] => l-homoserine [cytosol] + sodium [cytosol] + l-tyrosine [extracellular space]
   Genes: Slc7a6 and Slc3a2

440. Y+LAT2 Utilized transport
   l-homoserine [cytosol] + l-leucine [extracellular space] + sodium [extracellular space] => l-leucine [cytosol] + sodium [cytosol] + l-homoserine [extracellular space]
   Genes: Slc7a6 and Slc3a2

441. Y+LAT2 Utilized transport
   l-leucine [cytosol] + sodium [extracellular space] + l-homoserine [extracellular space] => l-homoserine [cytosol] + l-leucine [extracellular space] + sodium [cytosol]
   Genes: Slc7a6 and Slc3a2

442. Y+LAT2 Utilized transport
   l-homoserine [cytosol] + sodium [extracellular space] + l-proline [extracellular space] => l-proline [cytosol] + sodium [cytosol] + l-homoserine [extracellular space]
   Genes: Slc7a6 and Slc3a2

443. Y+LAT2 Utilized transport
   l-proline [cytosol] + sodium [extracellular space] + l-homoserine [extracellular space] => l-homoserine [cytosol] + sodium [cytosol] + l-proline [extracellular space]
   Genes: Slc7a6 and Slc3a2

444. Y+LAT2 Utilized transport
   l-homoserine [cytosol] + sodium [extracellular space] + l-valine [extracellular space] => l-valine [cytosol] + sodium [cytosol] + l-homoserine [extracellular space]
   Genes: Slc7a6 and Slc3a2

445. Y+LAT2 Utilized transport
   l-valine [cytosol] + sodium [extracellular space] + l-homoserine [extracellular space] => l-homoserine [cytosol] + sodium [cytosol] + l-valine [extracellular space]
   Genes: Slc7a6 and Slc3a2

446. Y+LAT2 Utilized transport
   l-homoserine [cytosol] + sodium [extracellular space] + l-threonine [extracellular space] => l-threonine [cytosol] + sodium [cytosol] + l-homoserine [extracellular space]
   Genes: Slc7a6 and Slc3a2

447. Y+LAT2 Utilized transport
   l-threonine [cytosol] + sodium [extracellular space] + l-homoserine [extracellular space] => l-homoserine [cytosol] + sodium [cytosol] + l-threonine [extracellular space]
   Genes: Slc7a6 and Slc3a2

448. Y+LAT2 Utilized transport
   l-homoserine [cytosol] + sodium [extracellular space] + l-isoleucine [extracellular space] => l-isoleucine [cytosol] + sodium [cytosol] + l-homoserine [extracellular space]
   Genes: Slc7a6 and Slc3a2

449. Y+LAT2 Utilized transport
   l-isoleucine [cytosol] + sodium [extracellular space] + l-homoserine [extracellular space] => l-homoserine [cytosol] + sodium [cytosol] + l-isoleucine [extracellular space]
   Genes: Slc7a6 and Slc3a2

450. Amino Acid-Polyamine-Organocation (APC) TCDB:2.A.3.8.15
   l-homoserine [cytosol] + l-lysinium(1+) [extracellular space] => l-lysinium(1+) [cytosol] + l-homoserine [extracellular space]
   Genes: (Slc7a6 or Slc7a9) and Slc3a2

451. Y+LAT2 Utilized transport
   l-lysinium(1+) [cytosol] + sodium [extracellular space] + l-homoserine [extracellular space] => l-homoserine [cytosol] + sodium [cytosol] + l-lysinium(1+) [extracellular space]
   Genes: Slc7a6 and Slc3a2

452. Amino Acid-Polyamine-Organocation (APC) TCDB:2.A.3.8.15
   l-homoserine [cytosol] + l-argininium(1+) [extracellular space] => l-argininium(1+) [cytosol] + l-homoserine [extracellular space]
   Genes: (Slc7a6 or Slc7a9) and Slc3a2

453. Y+LAT2 Utilized transport
   ornithine [cytosol] + sodium [extracellular space] + l-homoserine [extracellular space] => ornithine [extracellular space] + l-homoserine [cytosol] + sodium [cytosol]
   Genes: Slc7a6 and Slc3a2

454. Amino Acid-Polyamine-Organocation (APC) TCDB:2.A.3.8.15
   ornithine [extracellular space] + l-homoserine [cytosol] => ornithine [cytosol] + l-homoserine [extracellular space]
   Genes: (Slc7a6 or Slc7a9) and Slc3a2

455. Y+LAT2 Utilized transport
   l-histidine [cytosol] + sodium [extracellular space] + l-homoserine [extracellular space] => l-homoserine [cytosol] + sodium [cytosol] + l-histidine [extracellular space]
   Genes: Slc7a6 and Slc3a2

456. Amino Acid-Polyamine-Organocation (APC) TCDB:2.A.3.8.15
   l-methionine [cytosol] + l-histidine [extracellular space] => l-histidine [cytosol] + l-methionine [extracellular space]
   Genes: (Slc7a6 or Slc7a9) and Slc3a2

457. Y+LAT2 Utilized transport
   l-histidine [cytosol] + sodium [extracellular space] + l-alanine [extracellular space] => l-alanine [cytosol] + sodium [cytosol] + l-histidine [extracellular space]
   Genes: Slc7a6 and Slc3a2

458. Amino Acid-Polyamine-Organocation (APC) TCDB:2.A.3.8.15
   l-tryptophan [cytosol] + l-histidine [extracellular space] => l-histidine [cytosol] + l-tryptophan [extracellular space]
   Genes: (Slc7a6 or Slc7a9) and Slc3a2

459. Y+LAT2 Utilized transport
   l-histidine [cytosol] + sodium [extracellular space] + l-serine [extracellular space] => l-serine [cytosol] + sodium [cytosol] + l-histidine [extracellular space]
   Genes: Slc7a6 and Slc3a2

460. Amino Acid-Polyamine-Organocation (APC) TCDB:2.A.3.8.15
   l-tyrosine [cytosol] + l-histidine [extracellular space] => l-histidine [cytosol] + l-tyrosine [extracellular space]
   Genes: (Slc7a6 or Slc7a9) and Slc3a2

461. Y+LAT2 Utilized transport
   l-histidine [cytosol] + sodium [extracellular space] + l-methionine [extracellular space] => l-methionine [cytosol] + sodium [cytosol] + l-histidine [extracellular space]
   Genes: Slc7a6 and Slc3a2

462. Amino Acid-Polyamine-Organocation (APC) TCDB:2.A.3.8.15
   l-leucine [cytosol] + l-histidine [extracellular space] => l-histidine [cytosol] + l-leucine [extracellular space]
   Genes: (Slc7a6 or Slc7a9) and Slc3a2

463. Y+LAT2 Utilized transport
   l-histidine [cytosol] + sodium [extracellular space] + l-tryptophan [extracellular space] => l-tryptophan [cytosol] + sodium [cytosol] + l-histidine [extracellular space]
   Genes: Slc7a6 and Slc3a2

464. Amino Acid-Polyamine-Organocation (APC) TCDB:2.A.3.8.15
   l-proline [cytosol] + l-histidine [extracellular space] => l-histidine [cytosol] + l-proline [extracellular space]
   Genes: (Slc7a6 or Slc7a9) and Slc3a2

465. Y+LAT2 Utilized transport
   l-histidine [cytosol] + sodium [extracellular space] + l-phenylalanine [extracellular space] => l-phenylalanine [cytosol] + sodium [cytosol] + l-histidine [extracellular space]
   Genes: Slc7a6 and Slc3a2

466. Amino Acid-Polyamine-Organocation (APC) TCDB:2.A.3.8.15
   l-valine [cytosol] + l-histidine [extracellular space] => l-histidine [cytosol] + l-valine [extracellular space]
   Genes: (Slc7a6 or Slc7a9) and Slc3a2

467. Y+LAT2 Utilized transport
   l-histidine [cytosol] + sodium [extracellular space] + l-tyrosine [extracellular space] => l-tyrosine [cytosol] + sodium [cytosol] + l-histidine [extracellular space]
   Genes: Slc7a6 and Slc3a2

468. Amino Acid-Polyamine-Organocation (APC) TCDB:2.A.3.8.15
   l-threonine [cytosol] + l-histidine [extracellular space] => l-histidine [cytosol] + l-threonine [extracellular space]
   Genes: (Slc7a6 or Slc7a9) and Slc3a2

469. Y+LAT2 Utilized transport
   l-histidine [cytosol] + l-leucine [extracellular space] + sodium [extracellular space] => l-leucine [cytosol] + sodium [cytosol] + l-histidine [extracellular space]
   Genes: Slc7a6 and Slc3a2

470. Amino Acid-Polyamine-Organocation (APC) TCDB:2.A.3.8.15
   l-homoserine [cytosol] + l-histidine [extracellular space] => l-histidine [cytosol] + l-homoserine [extracellular space]
   Genes: (Slc7a6 or Slc7a9) and Slc3a2

471. Y+LAT2 Utilized transport
   l-histidine [cytosol] + sodium [extracellular space] + l-proline [extracellular space] => l-proline [cytosol] + sodium [cytosol] + l-histidine [extracellular space]
   Genes: Slc7a6 and Slc3a2

472. Amino Acid-Polyamine-Organocation (APC) TCDB:2.A.3.8.15
   l-isoleucine [cytosol] + l-histidine [extracellular space] => l-histidine [cytosol] + l-isoleucine [extracellular space]
   Genes: (Slc7a6 or Slc7a9) and Slc3a2

473. Y+LAT2 Utilized transport
   l-histidine [cytosol] + sodium [extracellular space] + l-valine [extracellular space] => l-valine [cytosol] + sodium [cytosol] + l-histidine [extracellular space]
   Genes: Slc7a6 and Slc3a2

474. transport of L-Valine by LAT1 in association with 4F2hc, across the apical surface of the memebranes and Amino Acid-Polyamine-Organocation (APC) TCDB:2.A.3.8.1
   l-leucine [cytosol] + l-valine [extracellular space] <=> l-valine [cytosol] + l-leucine [extracellular space]
   Genes: Slc7a5 and Slc3a2

475. transport of L-Isoleucine by LAT1 in association with 4F2hc, across the apical surface of the memebranes and Amino Acid-Polyamine-Organocation (APC) TCDB:2.A.3.8.1
   l-leucine [cytosol] + l-isoleucine [extracellular space] <=> l-isoleucine [cytosol] + l-leucine [extracellular space]
   Genes: Slc7a5 and Slc3a2

476. Amino Acid-Polyamine-Organocation (APC) TCDB:2.A.3.8.1
   l-isoleucine [cytosol] + l-serine [extracellular space] <=> l-serine [cytosol] + l-isoleucine [extracellular space]
   Genes: Slc7a5

477. Amino Acid-Polyamine-Organocation (APC) TCDB:2.A.3.8.1
   l-isoleucine [cytosol] + l-methionine [extracellular space] <=> l-methionine [cytosol] + l-isoleucine [extracellular space]
   Genes: Slc7a5